One subsystem of AGORA 1.03 Bifidobacterium catenulatum DSM 16992, a genome-scale metabolic model of Bifidobacterium catenulatum DSM 16992: 12 reactions and 10 genes.

1. adenylsuccinate lyase, EC 4.3.2.2
   N6-(1,2-Dicarboxyethyl)-AMP ⇌ AMP + Fumarate  (cytosol)
   Genes: 566552.4.peg.1615

2. adenylosuccinate lyase, EC 4.3.2.2
   (S)-2-[5-Amino-1-(5-phospho-D-ribosyl)imidazole-4-carboxamido]succinate ⇌ 5-Amino-1-(5-Phospho-D-ribosyl)imidazole-4-carboxamide + Fumarate  (cytosol)
   Genes: 566552.4.peg.1615

3. Phosphoribosylaminoimidazolecarboxamide Formyltransferase, EC 2.1.2.3
   10-Formyltetrahydrofolate + 5-Amino-1-(5-Phospho-D-ribosyl)imidazole-4-carboxamide ⇌ 5-Formamido-1-(5-phospho-D-ribosyl)imidazole-4-carboxamide + 5,6,7,8-Tetrahydrofolate  (cytosol)
   Genes: 566552.4.peg.627

4. IMP Cyclohydrolase, EC 2.1.2.3, 3.5.4.10
   Water + IMP ⇌ 5-Formamido-1-(5-phospho-D-ribosyl)imidazole-4-carboxamide  (cytosol)
   Genes: 566552.4.peg.627

5. Glutamine Phosphoribosyldiphosphate Amidotransferase, EC 2.4.2.14
   L-glutamine + Water + 5-Phospho-alpha-D-ribose 1-diphosphate → L-glutamate(1-) + Diphosphate + 5-Phospho-beta-D-ribosylamine  (cytosol)
   Genes: 566552.4.peg.1571

6. phosphoribosylglycinamide synthetase
   ATP + Glycine + 5-Phospho-beta-D-ribosylamine → ADP + N1-(5-Phospho-D-ribosyl)glycinamide + proton + hydrogenphosphate  (cytosol)
   Genes: 566552.4.peg.1569

7. phosphoribosylglycinamide formyltransferase, irreversible
   10-Formyltetrahydrofolate + N1-(5-Phospho-D-ribosyl)glycinamide → N2-Formyl-N1-(5-phospho-D-ribosyl)glycinamide + proton + 5,6,7,8-Tetrahydrofolate  (cytosol)
   Genes: 566552.4.peg.1584

8. Phosphoribosylformylglycinamidine Synthase, EC 6.3.5.3
   ATP + N2-Formyl-N1-(5-phospho-D-ribosyl)glycinamide + L-glutamine + Water → ADP + 2-(Formamido)-N1-(5-phospho-D-ribosyl)acetamidine + L-glutamate(1-) + proton + hydrogenphosphate  (cytosol)
   Genes: 566552.4.peg.1582

9. phosphoribosylaminoimidazole synthase, EC 6.3.3.1
   ATP + 2-(Formamido)-N1-(5-phospho-D-ribosyl)acetamidine → ADP + 5-amino-1-(5-phospho-D-ribosyl)imidazole + 2 proton + hydrogenphosphate  (cytosol)
   Genes: 566552.4.peg.1570

10. Phosphoribosylaminoimidazole carboxylase
   5-amino-1-(5-phospho-D-ribosyl)imidazole + ATP + Bicarbonate → 5-amino-1-(5-phospho-D-ribosyl)imidazole-4-carboxylate + ADP + proton + hydrogenphosphate  (cytosol)
   Genes: 566552.4.peg.1565 and 566552.4.peg.1566

11. phosphoribosylaminoimidazolesuccinocarboxamide synthase, EC 6.3.2.6
   5-amino-1-(5-phospho-D-ribosyl)imidazole-4-carboxylate + L-aspartate(1-) + ATP → (S)-2-[5-Amino-1-(5-phospho-D-ribosyl)imidazole-4-carboxamido]succinate + ADP + proton + hydrogenphosphate  (cytosol)
   Genes: 566552.4.peg.1583

12. GAR transformylase-T, EC 2.1.2, 2.1.2.-
   ATP + Formate + N1-(5-Phospho-D-ribosyl)glycinamide → ADP + N2-Formyl-N1-(5-phospho-D-ribosyl)glycinamide + proton + hydrogenphosphate  (cytosol)
   Genes: 566552.4.peg.1584

Genes: 566552.4.peg.1615, 566552.4.peg.627, 566552.4.peg.1565, 566552.4.peg.1566, 566552.4.peg.1584, 566552.4.peg.1571, 566552.4.peg.1569, 566552.4.peg.1570, 566552.4.peg.1583, 566552.4.peg.1582

Subsystem: Purine synthesis